Pathway: Carbon metabolism - Rhodococcus sp. WB9
KEGG pathway rhwb01200
Organism: Rhodococcus sp. WB9 (Prokaryotes > Bacteria > Actinomycetota > Rhodococcus)
Projected from a reference pathway through KEGG orthologs, so not all of it need apply to this organism.
Class: Pathway map

## Pentose phosphate pathway (Pentose phosphate cycle) (module M00004, complete in this genome)
(1) beta-D-Glucose 6-phosphate => D-Glucono-1,5-lactone 6-phosphate. beta-D-Glucose 6-phosphate + NADP+ <=> D-Glucono-1,5-lactone 6-phosphate + NADPH + H+ (R02736, EC 1.1.1.363, 1.1.1.49). Catalysed by glucose-6-phosphate 1-dehydrogenase: FND50_10550, FND50_18020, zwf (FND50_30040). Alternatively: beta-D-Glucose 6-phosphate + NAD+ <=> D-Glucono-1,5-lactone 6-phosphate + NADH + H+ (R10907, EC 1.1.1.363). Catalysed by glucose-6-phosphate 1-dehydrogenase: FND50_10550, FND50_18020, zwf.
(2) D-Glucono-1,5-lactone 6-phosphate => 6-Phospho-D-gluconate. D-Glucono-1,5-lactone 6-phosphate + H2O <=> 6-Phospho-D-gluconate (R02035, EC 3.1.1.31). Catalysed by 6-phosphogluconolactonase: pgl (FND50_18010), pgl (FND50_33440).
(3) 6-Phospho-D-gluconate => D-Ribulose 5-phosphate. 6-Phospho-D-gluconate + NADP+ <=> D-Ribulose 5-phosphate + CO2 + NADPH + H+ (R01528, EC 1.1.1.44). Catalysed by 6-phosphogluconate dehydrogenase: gnd (FND50_00665), gndA (FND50_18425), gnd (FND50_33515). Alternatively: 6-Phospho-D-gluconate + NAD+ <=> D-Ribulose 5-phosphate + CO2 + NADH + H+ (R10221, EC 1.1.1.343). Catalysed by 6-phosphogluconate dehydrogenase: gnd, gndA.
(4) D-Ribulose 5-phosphate <=> D-Xylulose 5-phosphate (R01529, EC 5.1.3.1). Catalysed by ribulose-phosphate 3-epimerase: rpe (FND50_17935).
(5) From the product of step 3: D-Ribulose 5-phosphate <=> D-Ribose 5-phosphate. D-Ribose 5-phosphate <=> D-Ribulose 5-phosphate (R01056, EC 5.3.1.6). Catalysed by ribose 5-phosphate isomerase B: FND50_24860.
(6) D-Ribose 5-phosphate + D-Xylulose 5-phosphate <=> Sedoheptulose 7-phosphate + D-Glyceraldehyde 3-phosphate. Sedoheptulose 7-phosphate + D-Glyceraldehyde 3-phosphate <=> D-Ribose 5-phosphate + D-Xylulose 5-phosphate (R01641, EC 2.2.1.1). Catalysed by transketolase: FND50_01540, FND50_01545, FND50_18030, FND50_33535.
(7) Sedoheptulose 7-phosphate + D-Glyceraldehyde 3-phosphate <=> D-Erythrose 4-phosphate + D-Fructose 6-phosphate (R08575, EC 2.2.1.2). Catalysed by transaldolase: tal (FND50_18025), tal (FND50_33500).
(8) D-Erythrose 4-phosphate + D-Xylulose 5-phosphate <=> D-Fructose 6-phosphate + D-Glyceraldehyde 3-phosphate. D-Fructose 6-phosphate + D-Glyceraldehyde 3-phosphate <=> D-Erythrose 4-phosphate + D-Xylulose 5-phosphate (R01067, EC 2.2.1.1). Catalysed by transketolase: FND50_01540, FND50_01545, FND50_18030, FND50_33535.
(9) D-Fructose 6-phosphate <=> alpha-D-Glucose 6-phosphate. alpha-D-Glucose 6-phosphate <=> D-Fructose 6-phosphate (R13199, EC 5.3.1.9). Catalysed by glucose-6-phosphate isomerase: FND50_10165, FND50_33495.
(10) alpha-D-Glucose 6-phosphate <=> beta-D-Glucose 6-phosphate (R02739, EC 5.3.1.9). Catalysed by glucose-6-phosphate isomerase: FND50_10165, FND50_33495.

## Glycolysis (Embden-Meyerhof pathway), glucose => pyruvate (module M00001, complete in this genome)
(1) alpha-D-Glucose => alpha-D-Glucose 6-phosphate. ATP + alpha-D-Glucose <=> ADP + alpha-D-Glucose 6-phosphate (R01786, EC 2.7.1.2). Catalysed by glucokinase: FND50_03630, FND50_08660, FND50_23555, FND50_24770. Alternatively: Polyphosphate + alpha-D-Glucose <=> Polyphosphate + alpha-D-Glucose 6-phosphate (R02189, EC 2.7.1.63). Catalysed by polyphosphate glucokinase: FND50_16345.
(2) alpha-D-Glucose 6-phosphate <=> D-Fructose 6-phosphate. Reaction R13199 (FND50_10165, FND50_33495), as in step 9 of module M00004.
(3) D-Fructose 6-phosphate => D-Fructose 1,6-bisphosphate. ATP + D-Fructose 6-phosphate <=> ADP + D-Fructose 1,6-bisphosphate (R00756, EC 2.7.1.11). Catalysed by 6-phosphofructokinase 2: FND50_18850; ATP-dependent phosphofructokinase / diphosphate-dependent phosphofructokinase: FND50_14935.
(4) D-Fructose 1,6-bisphosphate <=> Glycerone phosphate + D-Glyceraldehyde 3-phosphate (R01068, EC 4.1.2.13). Catalysed by fructose-bisphosphate aldolase, class II: fbaA (FND50_10005).
(5) Glycerone phosphate <=> D-Glyceraldehyde 3-phosphate. D-Glyceraldehyde 3-phosphate <=> Glycerone phosphate (R01015, EC 5.3.1.1). Catalysed by triosephosphate isomerase (TIM): FND50_17995.
(6) D-Glyceraldehyde 3-phosphate <=> 3-Phospho-D-glyceroyl phosphate. D-Glyceraldehyde 3-phosphate + Orthophosphate + NAD+ <=> 3-Phospho-D-glyceroyl phosphate + NADH + H+ (R01061, EC 1.2.1.12). Catalysed by glyceraldehyde 3-phosphate dehydrogenase (phosphorylating): gap (FND50_17985), FND50_32950.
(7) 3-Phospho-D-glyceroyl phosphate <=> 3-Phospho-D-glycerate. ATP + 3-Phospho-D-glycerate <=> ADP + 3-Phospho-D-glyceroyl phosphate (R01512, EC 2.7.2.3). Catalysed by phosphoglycerate kinase: FND50_17990.
(8) 3-Phospho-D-glycerate <=> 2-Phospho-D-glycerate. 2-Phospho-D-glycerate <=> 3-Phospho-D-glycerate (R01518, EC 5.4.2.11). Catalysed by 2,3-bisphosphoglycerate-dependent phosphoglycerate mutase: FND50_28580.
(9) 2-Phospho-D-glycerate <=> Phosphoenolpyruvate. 2-Phospho-D-glycerate <=> Phosphoenolpyruvate + H2O (R00658, EC 4.2.1.11). Catalysed by enolase 1/2/3: FND50_11185.
(10) Phosphoenolpyruvate => Pyruvate. ATP + Pyruvate <=> ADP + Phosphoenolpyruvate (R00200, EC 2.7.1.40). Catalysed by pyruvate kinase: pyk (FND50_23005), pyk (FND50_31180).

## Citrate cycle (TCA cycle, Krebs cycle) (module M00009, complete in this genome)
(1) Acetyl-CoA + Oxaloacetate <=> Citrate. Citrate + CoA <=> Acetyl-CoA + H2O + Oxaloacetate (R00351, EC 2.3.3.1). Catalysed by citrate synthase: FND50_07730, FND50_07750.
(2) Citrate => Isocitrate. Citrate <=> cis-Aconitate + H2O (R01325, EC 4.2.1.3). Catalysed by aconitate hydratase A / 2-methylisocitrate dehydratase: acnA (FND50_18245), FND50_30195. Then: Isocitrate <=> cis-Aconitate + H2O (R01900, EC 4.2.1.3). Catalysed by aconitate hydratase A / 2-methylisocitrate dehydratase: acnA, FND50_30195. Alternatively: Citrate <=> Isocitrate (R01324, EC 4.2.1.3). Catalysed by aconitate hydratase A / 2-methylisocitrate dehydratase: acnA, FND50_30195.
(3) Isocitrate => 2-Oxoglutarate. Isocitrate + NADP+ <=> Oxalosuccinate + NADPH + H+ (R01899, EC 1.1.1.42). Catalysed by isocitrate dehydrogenase: FND50_13720, FND50_21545. Then: Oxalosuccinate <=> 2-Oxoglutarate + CO2 (R00268, EC 1.1.1.42). Catalysed by isocitrate dehydrogenase: FND50_13720, FND50_21545. Alternatively: Isocitrate + NADP+ <=> 2-Oxoglutarate + CO2 + NADPH + H+ (R00267, EC 1.1.1.42). Catalysed by isocitrate dehydrogenase: FND50_13720, FND50_21545.
(4) 2-Oxoglutarate + Enzyme N6-(lipoyl)lysine => [Dihydrolipoyllysine-residue succinyltransferase] S-succinyldihydrolipoyllysine. 2-Oxoglutarate + Thiamin diphosphate <=> 3-Carboxy-1-hydroxypropyl-ThPP + CO2 (R00621, EC 1.2.4.2). Catalysed by multifunctional 2-oxoglutarate metabolism enzyme: FND50_12475. Then: 3-Carboxy-1-hydroxypropyl-ThPP + Enzyme N6-(lipoyl)lysine <=> [Dihydrolipoyllysine-residue succinyltransferase] S-succinyldihydrolipoyllysine + Thiamin diphosphate (R03316, EC 1.2.4.2). Catalysed by multifunctional 2-oxoglutarate metabolism enzyme: FND50_12475. Alternatively: 2-Oxoglutarate + Enzyme N6-(lipoyl)lysine <=> [Dihydrolipoyllysine-residue succinyltransferase] S-succinyldihydrolipoyllysine + CO2 (R01700, EC 1.2.4.2). Catalysed by multifunctional 2-oxoglutarate metabolism enzyme: FND50_12475.
(5) [Dihydrolipoyllysine-residue succinyltransferase] S-succinyldihydrolipoyllysine => Succinyl-CoA + Enzyme N6-(dihydrolipoyl)lysine. Succinyl-CoA + Enzyme N6-(dihydrolipoyl)lysine <=> CoA + [Dihydrolipoyllysine-residue succinyltransferase] S-succinyldihydrolipoyllysine (R02570, EC 2.3.1.61). Catalysed by multifunctional 2-oxoglutarate metabolism enzyme: FND50_12475.
(6) Enzyme N6-(dihydrolipoyl)lysine => Enzyme N6-(lipoyl)lysine. Enzyme N6-(dihydrolipoyl)lysine + NAD+ <=> Enzyme N6-(lipoyl)lysine + NADH + H+ (R07618, EC 1.8.1.4). Catalysed by dihydrolipoyl dehydrogenase: lpdA (FND50_28895), lpdA (FND50_32140), lpdA (FND50_34020), lpdA (FND50_35160).
  Alternative to steps 4-5: 2-Oxoglutarate <=> Succinyl-CoA. 2 Reduced ferredoxin + Succinyl-CoA + CO2 + 2 H+ <=> 2 Oxidized ferredoxin + 2-Oxoglutarate + CoA (R01197, EC 1.2.7.11, 1.2.7.3). Catalysed by 2-oxoglutarate/2-oxoacid ferredoxin oxidoreductase subunit alpha: FND50_30145; 2-oxoglutarate/2-oxoacid ferredoxin oxidoreductase subunit beta: FND50_30140.
(7) Succinyl-CoA <=> Succinate. ATP + Succinate + CoA <=> ADP + Orthophosphate + Succinyl-CoA (R00405, EC 6.2.1.5). Catalysed by succinyl-CoA synthetase alpha subunit: sucD (FND50_10200); succinyl-CoA synthetase beta subunit: sucC (FND50_10195). Alternatively: Succinyl-CoA + Acetate <=> Acetyl-CoA + Succinate (R10343, EC 2.8.3.18). Catalysed by succinyl-CoA:acetate CoA-transferase: FND50_05985.
(8) Succinate <=> Fumarate. Quinone + Succinate <=> Hydroquinone + Fumarate (R02164, EC 1.3.5.1). Catalysed by succinate dehydrogenase flavoprotein subunit: FND50_13760, FND50_23225; succinate dehydrogenase iron-sulfur subunit: FND50_13755, FND50_23220; succinate dehydrogenase cytochrome b subunit: sdhC (FND50_13770); succinate dehydrogenase membrane anchor subunit: FND50_13765.
(9) Fumarate <=> (S)-Malate. (S)-Malate <=> Fumarate + H2O (R01082, EC 4.2.1.2). Catalysed by fumarate hydratase, class I: FND50_11825; fumarate hydratase, class II: FND50_11640.
(10) (S)-Malate => Oxaloacetate. (S)-Malate + NAD+ <=> Oxaloacetate + NADH + H+ (R00342, EC 1.1.1.37). Catalysed by malate dehydrogenase: FND50_13750. Alternatively: (S)-Malate + Quinone <=> Oxaloacetate + Hydroquinone (R00361, EC 1.1.5.4). Catalysed by malate dehydrogenase (quinone): mqo (FND50_15520).

## Glyoxylate cycle (module M00012, complete in this genome)
(1) Acetyl-CoA + Oxaloacetate <=> Citrate. Reaction R00351 (FND50_07730, FND50_07750), as in step 1 of module M00009.
(2) Citrate => cis-Aconitate. Reaction R01325 (acnA, FND50_30195), as in step 2 of module M00009.
(3) cis-Aconitate => Isocitrate. Reaction R01900 (acnA, FND50_30195), as in step 2 of module M00009.
(4) Isocitrate => Glyoxylate. Isocitrate <=> Succinate + Glyoxylate (R00479, EC 4.1.3.1). Catalysed by isocitrate/methylisocitrate lyase: aceA (FND50_28805).
(5) Acetyl-CoA + Glyoxylate <=> (S)-Malate. (S)-Malate + CoA <=> Acetyl-CoA + H2O + Glyoxylate (R00472, EC 2.3.3.9). Catalysed by malate synthase: FND50_31175.
(6) (S)-Malate <=> Oxaloacetate. Reaction R00342 (FND50_13750), as in step 10 of module M00009.

## Entner-Doudoroff pathway, glucose-6P => glyceraldehyde-3P + pyruvate (module M00008, complete in this genome)
(1) beta-D-Glucose 6-phosphate => D-Glucono-1,5-lactone 6-phosphate. Reaction R02736 (FND50_10550, FND50_18020, zwf), as in step 1 of module M00004.
(2) D-Glucono-1,5-lactone 6-phosphate => 6-Phospho-D-gluconate. Reaction R02035 (pgl), as in step 2 of module M00004.
(3) 6-Phospho-D-gluconate => 2-Dehydro-3-deoxy-6-phospho-D-gluconate. 6-Phospho-D-gluconate <=> 2-Dehydro-3-deoxy-6-phospho-D-gluconate + H2O (R02036, EC 4.2.1.12). Catalysed by phosphogluconate dehydratase: FND50_30035.
(4) 2-Dehydro-3-deoxy-6-phospho-D-gluconate <=> D-Glyceraldehyde 3-phosphate + Pyruvate (R05605, EC 4.1.2.14). Catalysed by 2-dehydro-3-deoxyphosphogluconate aldolase / (4S)-4-hydroxy-2-oxoglutarate aldolase: eda (FND50_30030), FND50_30640, FND50_31545.

## Glycine cleavage system (module M00621, complete in this genome)
(1) Glycine + Lipoylprotein <=> [Protein]-S8-aminomethyldihydrolipoyllysine + CO2 (R03425, EC 1.4.4.2). Catalysed by glycine cleavage system P protein (glycine dehydrogenase): gcvP (FND50_22475), gcvP (FND50_32150).
(2) [Protein]-S8-aminomethyldihydrolipoyllysine + Tetrahydrofolate <=> Dihydrolipoylprotein + 5,10-Methylenetetrahydrofolate + Ammonia (R04125, EC 2.1.2.10). Catalysed by glycine cleavage system T protein (aminomethyltransferase): gcvT (FND50_23715), gcvT (FND50_32155).
(3) Dihydrolipoylprotein => Lipoylprotein. Dihydrolipoylprotein + NAD+ <=> Lipoylprotein + NADH + H+ (R03815, EC 1.8.1.4). Catalysed by dihydrolipoyl dehydrogenase: lpdA.
(4) From the substrate of step 2: Glycine + Tetrahydrofolate => Ammonia + 5,10-Methylenetetrahydrofolate. Glycine + Tetrahydrofolate + NAD+ <=> 5,10-Methylenetetrahydrofolate + Ammonia + CO2 + NADH + H+ (R01221, EC 1.4.1.27). Catalysed by glycine cleavage system P protein (glycine dehydrogenase): gcvP; dihydrolipoyl dehydrogenase: lpdA; glycine cleavage system T protein (aminomethyltransferase): gcvT; glycine cleavage system H protein: gcvH (FND50_22500), FND50_27290, gcvH (FND50_32160).

## Serine biosynthesis, glycerate-3P => serine (module M00020, complete in this genome)
(1) 3-Phospho-D-glycerate => 3-Phosphonooxypyruvate. 3-Phospho-D-glycerate + NAD+ <=> 3-Phosphonooxypyruvate + NADH + H+ (R01513, EC 1.1.1.95). Catalysed by D-3-phosphoglycerate dehydrogenase / 2-oxoglutarate reductase: FND50_14985.
(2) 3-Phosphonooxypyruvate => O-Phospho-L-serine. O-Phospho-L-serine + 2-Oxoglutarate <=> 3-Phosphonooxypyruvate + L-Glutamate (R04173, EC 2.6.1.52). Catalysed by phosphoserine aminotransferase: FND50_07725.
(3) O-Phospho-L-serine => L-Serine. O-Phospho-L-serine + H2O <=> L-Serine + Orthophosphate (R00582, EC 3.1.3.3). Catalysed by phosphoserine phosphatase: serB (FND50_14775), FND50_33455.

## Propanoyl-CoA metabolism, propanoyl-CoA => succinyl-CoA (module M00741, complete in this genome)
(1) Propanoyl-CoA => (S)-Methylmalonyl-CoA. ATP + Propanoyl-CoA + HCO3- <=> ADP + Orthophosphate + (S)-Methylmalonyl-CoA (R01859, EC 6.4.1.3). Catalysed by acetyl-CoA/propionyl-CoA/long-chain acyl-CoA carboxylase, biotin carboxylase, biotin carboxyl carrier protein: FND50_01080, FND50_13960; acetyl-CoA/propionyl-CoA carboxylase carboxyl transferase subunit: FND50_24000; propionyl-CoA/long-chain acyl-CoA carboxylase carboxyl transferase subunit: FND50_14010; acyl-CoA carboxylase epsilon subunit: FND50_14005.
(2) (S)-Methylmalonyl-CoA => (R)-Methylmalonyl-CoA. (R)-Methylmalonyl-CoA <=> (S)-Methylmalonyl-CoA (R02765, EC 5.1.99.1). Catalysed by methylmalonyl-CoA/ethylmalonyl-CoA epimerase: mce (FND50_25590).
(3) (R)-Methylmalonyl-CoA <=> Succinyl-CoA (R00833, EC 5.4.99.2). Catalysed by methylmalonyl-CoA mutase: FND50_18350, scpA (FND50_18355).

## Phosphate acetyltransferase-acetate kinase pathway, acetyl-CoA => acetate (module M00579, complete in this genome)
(1) Acetyl-CoA <=> Acetyl phosphate. Acetyl-CoA + Orthophosphate <=> CoA + Acetyl phosphate (R00230, EC 2.3.1.8). Catalysed by phosphate acetyltransferase: FND50_29170.
(2) Acetyl phosphate <=> Acetate. ATP + Acetate <=> ADP + Acetyl phosphate (R00315, EC 2.7.2.1). Catalysed by acetate kinase: FND50_29165.

## Reductive pentose phosphate cycle (Calvin cycle) (module M00165, partly present)
(1) CO2 + D-Ribulose 1,5-bisphosphate => 3-Phospho-D-glycerate. Reaction R00024. No gene is listed for this step.
(2) 3-Phospho-D-glycerate <=> 3-Phospho-D-glyceroyl phosphate. Reaction R01512 (FND50_17990), as in step 7 of module M00001.
(3) 3-Phospho-D-glyceroyl phosphate <=> D-Glyceraldehyde 3-phosphate. Reaction R01061 (gap, FND50_32950), as in step 6 of module M00001.
(4) D-Glyceraldehyde 3-phosphate <=> Glycerone phosphate. Reaction R01015 (FND50_17995), as in step 5 of module M00001.
(5) D-Glyceraldehyde 3-phosphate + Glycerone phosphate <=> D-Fructose 1,6-bisphosphate. Reaction R01068 (fbaA), as in step 4 of module M00001.
(6) D-Fructose 1,6-bisphosphate => D-Fructose 6-phosphate. D-Fructose 1,6-bisphosphate + H2O <=> D-Fructose 6-phosphate + Orthophosphate (R00762, EC 3.1.3.11). Catalysed by fructose-1,6-bisphosphatase II: glpX (FND50_11645), glpX (FND50_33520).
(7) D-Fructose 6-phosphate + D-Glyceraldehyde 3-phosphate <=> D-Erythrose 4-phosphate + D-Xylulose 5-phosphate. Reaction R01067 (FND50_01540, FND50_01545, FND50_18030, FND50_33535), as in step 8 of module M00004.
(8) D-Erythrose 4-phosphate + Glycerone phosphate => Sedoheptulose 1,7-bisphosphate. Sedoheptulose 1,7-bisphosphate <=> Glycerone phosphate + D-Erythrose 4-phosphate (R01829, EC 4.1.2.13). Catalysed by fructose-bisphosphate aldolase, class II: fbaA.
(9) From the product of step 7: D-Erythrose 4-phosphate + D-Fructose 6-phosphate <=> Sedoheptulose 7-phosphate + D-Glyceraldehyde 3-phosphate. Reaction R08575 (tal), as in step 7 of module M00004.
(10) From the product of step 8: Sedoheptulose 1,7-bisphosphate => Sedoheptulose 7-phosphate. Reaction R01845. No gene is listed for this step.
(11) Sedoheptulose 7-phosphate + D-Glyceraldehyde 3-phosphate <=> D-Ribose 5-phosphate + D-Xylulose 5-phosphate. Reaction R01641 (FND50_01540, FND50_01545, FND50_18030, FND50_33535), as in step 6 of module M00004.
(12) D-Ribose 5-phosphate <=> D-Ribulose 5-phosphate. Reaction R01056 (FND50_24860), as in step 5 of module M00004.
(13) From the product of step 11: D-Xylulose 5-phosphate <=> D-Ribulose 5-phosphate. Reaction R01529 (rpe), as in step 4 of module M00004.
(14) D-Ribulose 5-phosphate => D-Ribulose 1,5-bisphosphate. Reaction R01523. No gene is listed for this step.

## Reductive citrate cycle (Arnon-Buchanan cycle) (module M00173, partly present)
(1) Acetyl-CoA <=> Pyruvate. 2 Reduced ferredoxin + Acetyl-CoA + CO2 + 2 H+ <=> 2 Oxidized ferredoxin + Pyruvate + CoA (R01196, EC 1.2.7.11). Catalysed by 2-oxoglutarate/2-oxoacid ferredoxin oxidoreductase subunit alpha: FND50_30145; 2-oxoglutarate/2-oxoacid ferredoxin oxidoreductase subunit beta: FND50_30140.
(2) Pyruvate => Phosphoenolpyruvate. ATP + Pyruvate + H2O <=> AMP + Phosphoenolpyruvate + Orthophosphate (R00199, EC 2.7.9.2). Catalysed by pyruvate, water dikinase: ppsA (FND50_18860).
(3) Phosphoenolpyruvate => Oxaloacetate. Orthophosphate + Oxaloacetate <=> H2O + Phosphoenolpyruvate + CO2 (R00345, EC 4.1.1.31). Catalysed by phosphoenolpyruvate carboxylase: FND50_18005.
  Alternative to steps 2-3: Pyruvate => Oxaloacetate. ATP + Pyruvate + HCO3- <=> ADP + Orthophosphate + Oxaloacetate (R00344, EC 6.4.1.1). Catalysed by pyruvate carboxylase: FND50_15120.
(4) Oxaloacetate <=> (S)-Malate. Reaction R00342 (FND50_13750), as in step 10 of module M00009.
(5) (S)-Malate <=> Fumarate. Reaction R01082 (FND50_11825, FND50_11640), as in step 9 of module M00009.
(6) Fumarate <=> Succinate. Reaction R02164 (FND50_13760, FND50_23225, FND50_13755, FND50_23220, sdhC, FND50_13765), as in step 8 of module M00009.
(7) Succinate <=> Succinyl-CoA. Reaction R00405 (sucD, sucC), as in step 7 of module M00009.
(8) Succinyl-CoA <=> 2-Oxoglutarate. Reaction R01197 (FND50_30145, FND50_30140), as in the alternative to steps 4-5 of module M00009.
(9) 2-Oxoglutarate <=> Isocitrate. Reaction R00267 (FND50_13720, FND50_21545), as in step 3 of module M00009.
(10) Isocitrate => cis-Aconitate. Reaction R01900 (acnA, FND50_30195), as in step 2 of module M00009.
(11) cis-Aconitate => Citrate. Reaction R01325 (acnA, FND50_30195), as in step 2 of module M00009.
(12) Citrate => (3S)-Citryl-CoA. Reaction R01322. No gene is listed for this step.
(13) (3S)-Citryl-CoA => Oxaloacetate + Acetyl-CoA. Reaction R00354. No gene is listed for this step.

## Further reactions
  Acetyl-CoA => Malonyl-CoA. ATP + Acetyl-CoA + HCO3- <=> ADP + Orthophosphate + Malonyl-CoA (R00742, EC 6.4.1.2). Catalysed by acetyl-CoA carboxylase biotin carboxyl carrier protein: FND50_14265; acetyl-CoA/propionyl-CoA/long-chain acyl-CoA carboxylase, biotin carboxylase, biotin carboxyl carrier protein: FND50_01080, FND50_13960; acetyl-CoA/propionyl-CoA carboxylase carboxyl transferase subunit: FND50_24000.
  3-Hydroxypropionyl-CoA => Propenoyl-CoA. 3-Hydroxypropionyl-CoA <=> Propenoyl-CoA + H2O (R03045, EC 4.2.1.116, 4.2.1.17). Catalysed by 3-hydroxyacyl-CoA dehydrogenase / enoyl-CoA hydratase / 3-hydroxybutyryl-CoA epimerase: FND50_03255, FND50_21130; 3-hydroxypropionyl-coenzyme A dehydratase: FND50_21830.
  2-Methylfumaryl-CoA <=> 3-Methylfumaryl-CoA (R09283, EC 5.4.1.3). Catalysed by 2-methylfumaryl-CoA isomerase: FND50_31990.
  Crotonoyl-CoA <=> (S)-3-Hydroxybutanoyl-CoA. (S)-3-Hydroxybutanoyl-CoA <=> Crotonoyl-CoA + H2O (R03026, EC 4.2.1.17). Catalysed by 3-hydroxyacyl-CoA dehydrogenase / enoyl-CoA hydratase / 3-hydroxybutyryl-CoA epimerase: FND50_03255, FND50_21130.
  (S)-3-Hydroxybutanoyl-CoA <=> Acetoacetyl-CoA. (S)-3-Hydroxybutanoyl-CoA + NAD+ <=> Acetoacetyl-CoA + NADH + H+ (R01975, EC 1.1.1.35). Catalysed by 3-hydroxyacyl-CoA dehydrogenase / enoyl-CoA hydratase / 3-hydroxybutyryl-CoA epimerase: FND50_03255, FND50_21130; 3-hydroxyacyl-CoA dehydrogenase: FND50_17130.
  Acetoacetyl-CoA <=> Acetyl-CoA. 2 Acetyl-CoA <=> CoA + Acetoacetyl-CoA (R00238, EC 2.3.1.9). Catalysed by acetyl-CoA C-acetyltransferase: FND50_01725, FND50_03250, FND50_06265, FND50_08735, FND50_08980, FND50_10780, FND50_11525, FND50_21135, FND50_24670, FND50_25585, FND50_26425, FND50_27540, FND50_30890, FND50_32630, FND50_32835, FND50_32845, FND50_35230, FND50_35610.
  Acetoacetyl-CoA <=> (R)-3-Hydroxybutanoyl-CoA. (R)-3-Hydroxybutanoyl-CoA + NADP+ <=> Acetoacetyl-CoA + NADPH + H+ (R01977, EC 1.1.1.36). Catalysed by acetoacetyl-CoA reductase: FND50_05645.
  (2S)-Ethylmalonyl-CoA <=> (2R)-Ethylmalonyl-CoA (R09979, EC 5.1.99.1). Catalysed by methylmalonyl-CoA/ethylmalonyl-CoA epimerase: mce.
  Hydrogen peroxide => Oxygen. 2 Hydrogen peroxide <=> Oxygen + 2 H2O (R00009, EC 1.11.1.6). Catalysed by catalase: FND50_03765, FND50_11495, FND50_12005, FND50_20475, FND50_20910, FND50_35315.
  Glycine => L-Serine. 5,10-Methylenetetrahydrofolate + Glycine + H2O <=> Tetrahydrofolate + L-Serine (R00945, EC 2.1.2.1). Catalysed by glycine hydroxymethyltransferase: FND50_11615, FND50_27255, FND50_32165.
  (S)-Malate <=> Pyruvate. (S)-Malate + NAD+ <=> Pyruvate + CO2 + NADH + H+ (R00214, EC 1.1.1.38). Catalysed by malate dehydrogenase (oxaloacetate-decarboxylating): FND50_12415, FND50_20565, FND50_31205.
  Acetate => Acetyl-CoA. ATP + Acetate + CoA <=> AMP + Diphosphate + Acetyl-CoA (R00235, EC 6.2.1.1). Catalysed by acetyl-CoA synthetase: acs (FND50_03885), FND50_05470, FND50_15440, acsA (FND50_18825), FND50_26405, FND50_32690.
  10-Formyltetrahydrofolate => 5,10-Methenyltetrahydrofolate. 5,10-Methenyltetrahydrofolate + H2O <=> 10-Formyltetrahydrofolate + H+ (R01655, EC 3.5.4.9). Catalysed by methylenetetrahydrofolate dehydrogenase (NADP+) / methenyltetrahydrofolate cyclohydrolase: FND50_13700, FND50_27235; methenyltetrahydrofolate cyclohydrolase: FND50_27230.
  5,10-Methenyltetrahydrofolate => 5,10-Methylenetetrahydrofolate. 5,10-Methylenetetrahydrofolate + NADP+ <=> 5,10-Methenyltetrahydrofolate + NADPH (R01220, EC 1.5.1.5). Catalysed by methylenetetrahydrofolate dehydrogenase (NADP+) / methenyltetrahydrofolate cyclohydrolase: FND50_13700, FND50_27235.
  5,10-Methylenetetrahydrofolate => 5-Methyltetrahydrofolate. 5-Methyltetrahydrofolate + NAD+ <=> 5,10-Methylenetetrahydrofolate + NADH + H+ (R07168, EC 1.5.1.54). Catalysed by methylenetetrahydrofolate reductase (NADH): metF (FND50_23500).
  Propanoyl-CoA => Propenoyl-CoA. Propanoyl-CoA + Oxygen <=> Propenoyl-CoA + Hydrogen peroxide (R12356, EC 1.3.3.6). Catalysed by acyl-CoA oxidase: FND50_28455.
  3-Oxopropanoate => Acetyl-CoA. 3-Oxopropanoate + CoA + NAD+ <=> Acetyl-CoA + CO2 + NADH + H+ (R00705, EC 1.2.1.18, 1.2.1.27). Catalysed by malonate-semialdehyde dehydrogenase (acetylating) / methylmalonate-semialdehyde dehydrogenase: FND50_04590, FND50_04955, FND50_24760, FND50_26045, FND50_32360.
  3-Oxopropanoate => Acetyl-CoA. 3-Oxopropanoate + CoA + NADP+ <=> Acetyl-CoA + CO2 + NADPH + H+ (R00706, EC 1.2.1.18). Catalysed by malonate-semialdehyde dehydrogenase (acetylating) / methylmalonate-semialdehyde dehydrogenase: FND50_04590, FND50_04955, FND50_24760, FND50_26045, FND50_32360.
  2-Dehydro-3-deoxy-D-gluconate => 2-Dehydro-3-deoxy-6-phospho-D-gluconate. ATP + 2-Dehydro-3-deoxy-D-gluconate <=> ADP + 2-Dehydro-3-deoxy-6-phospho-D-gluconate (R01541, EC 2.7.1.45). Catalysed by 2-dehydro-3-deoxygluconokinase: FND50_30625, FND50_31540.
  D-Ribose 5-phosphate <=> 5-Phospho-alpha-D-ribose 1-diphosphate. ATP + D-Ribose 5-phosphate <=> AMP + 5-Phospho-alpha-D-ribose 1-diphosphate (R01049, EC 2.7.6.1). Catalysed by ribose-phosphate pyrophosphokinase: FND50_10920, FND50_33450.
  2-Oxoglutarate <=> L-Glutamate. L-Glutamate + NADP+ + H2O <=> 2-Oxoglutarate + Ammonia + NADPH + H+ (R00248, EC 1.4.1.3). Catalysed by glutamate dehydrogenase (NAD(P)+): FND50_17545, FND50_20295.
  (Z)-But-2-ene-1,2,3-tricarboxylate <=> (2S,3R)-3-Hydroxybutane-1,2,3-tricarboxylate. (2S,3R)-3-Hydroxybutane-1,2,3-tricarboxylate <=> (Z)-But-2-ene-1,2,3-tricarboxylate + H2O (R04425, EC 4.2.1.99). Catalysed by aconitate hydratase A / 2-methylisocitrate dehydratase: acnA, FND50_30195.
  Pyruvate => Acetyl-CoA. Pyruvate + CoA + NAD+ <=> Acetyl-CoA + CO2 + NADH + H+ (R00209, EC 1.2.1.104). Catalysed by pyruvate dehydrogenase E1 component subunit alpha: pdhA (FND50_18820); pyruvate dehydrogenase E1 component subunit beta: FND50_18815; pyruvate dehydrogenase E1 component: aceE (FND50_23975), aceE (FND50_31185), FND50_33985; dihydrolipoyl dehydrogenase: lpdA; pyruvate dehydrogenase E2 component (dihydrolipoyllysine-residue acetyltransferase): FND50_18810, sucB (FND50_23730).
  Butanoyl-CoA => Crotonoyl-CoA. Butanoyl-CoA + FAD <=> FADH2 + Crotonoyl-CoA (R01175, EC 1.3.3.6). Catalysed by acyl-CoA oxidase: FND50_28455.
  (S)-3-Hydroxybutanoyl-CoA <=> Acetoacetyl-CoA. (S)-3-Hydroxybutanoyl-CoA + NADP+ <=> Acetoacetyl-CoA + NADPH + H+ (R01976, EC 1.1.1.157). Catalysed by 3-hydroxybutyryl-CoA dehydrogenase: FND50_08260, FND50_28800, FND50_29225, FND50_31935.
  2-Oxoglutarate => Succinyl-CoA. 2-Oxoglutarate + CoA + NAD+ <=> Succinyl-CoA + CO2 + NADH + H+ (R08549, EC 1.2.1.105). Catalysed by dihydrolipoyl dehydrogenase: lpdA; multifunctional 2-oxoglutarate metabolism enzyme: FND50_12475.
  alpha-D-Glucose 6-phosphate <=> beta-D-Fructose 6-phosphate (R02740, EC 5.3.1.9). Catalysed by glucose-6-phosphate isomerase: FND50_10165, FND50_33495.
  L-Serine => Ammonia + Pyruvate. L-Serine <=> Pyruvate + Ammonia (R00220, EC 4.3.1.17, 4.3.1.19). Catalysed by L-serine dehydratase: FND50_01965, FND50_27295, FND50_32170; threonine dehydratase: FND50_11550, ilvA (FND50_23300), FND50_27890.
  Dimethylamine => Methylamine. Dimethylamine + H2O + Electron-transferring flavoprotein <=> Methylamine + Formaldehyde + Reduced electron-transferring flavoprotein (R01588, EC 1.5.8.1). Catalysed by dimethylamine/trimethylamine dehydrogenase: FND50_27085.
  Trimethylamine => Dimethylamine. Trimethylamine + H2O + Electron-transferring flavoprotein <=> Dimethylamine + Formaldehyde + Reduced electron-transferring flavoprotein (R02511, EC 1.5.8.2). Catalysed by dimethylamine/trimethylamine dehydrogenase: FND50_27085.
  D-Gluconic acid => 6-Phospho-D-gluconate. ATP + D-Gluconic acid <=> ADP + 6-Phospho-D-gluconate (R01737, EC 2.7.1.12). Catalysed by gluconokinase: FND50_30005.
  Formaldehyde => Formate. Formaldehyde + NAD+ + H2O <=> Formate + NADH + H+ (R00604, EC 1.2.1.46). Catalysed by glutathione-independent formaldehyde dehydrogenase: FND50_33230, FND50_33670.
  Formaldehyde => Formate. 2 Formaldehyde + H2O <=> Formate + Methanol (R00614, EC 1.2.98.1). Catalysed by formaldehyde dismutase / methanol dehydrogenase: mdo (FND50_12785).
  Formaldehyde => Formate. S-(Hydroxymethyl)glutathione + NAD+ <=> S-Formylglutathione + NADH + H+ (R06983, EC 1.1.1.284). Catalysed by S-(hydroxymethyl)glutathione dehydrogenase / alcohol dehydrogenase: FND50_09160, FND50_24015, FND50_35095.
  Formamide => Formate + Ammonia. Formamide + H2O <=> Formate + Ammonia (R00524, EC 3.5.1.49). Catalysed by formamidase: FND50_28815.

## Modules complete in this genome
  Serine biosynthesis, glycerate-3P => serine (M00020)
  Citrate cycle, first carbon oxidation, oxaloacetate => 2-oxoglutarate (M00010)
  Citrate cycle, second carbon oxidation, 2-oxoglutarate => oxaloacetate (M00011)
  Glyoxylate cycle (M00012)
  Glycolysis, core module involving three-carbon compounds (M00002)
  Pentose phosphate pathway (Pentose phosphate cycle) (M00004)
  PRPP biosynthesis, ribose-5P => PRPP (M00005)
  Pentose phosphate pathway, oxidative phase, glucose-6P => ribulose-5P (M00006)
  Glycolysis (Embden-Meyerhof pathway), glucose => pyruvate (M00001)
  Pentose phosphate pathway, non-oxidative phase, fructose-6P => ribose-5P (M00007)
  Entner-Doudoroff pathway, glucose-6P => glyceraldehyde-3P + pyruvate (M00008)
  Citrate cycle (TCA cycle, Krebs cycle) (M00009)
  Propanoyl-CoA metabolism, propanoyl-CoA => succinyl-CoA (M00741)
  Glycine cleavage system (M00621)
  Phosphate acetyltransferase-acetate kinase pathway, acetyl-CoA => acetate (M00579)
  CAM (Crassulacean acid metabolism), dark (M00168)
  Pyruvate oxidation, pyruvate => acetyl-CoA (M00307)
